chitin degradation II (Vibrio) in an organism or community that the file does not name
Subsystem of akk_GCF_018847155.1 (Zhangjyfree/fast-mic-manuscript), a genome-scale metabolic model of an organism or community that the file does not name. It holds 8 reactions and 8 genes.

1. chitobiose N-acetylglucosaminohydrolase, EC 3.2.1.52
   H2O + Chitobiose -> 2 N-Acetyl-D-glucosamine  (cytosol)
   Genes: NZ_CP072024_1_1421 or NZ_CP072024_1_1850 or NZ_CP072024_1_2195 or NZ_CP072024_1_2196 or NZ_CP072024_1_2324 or NZ_CP072024_1_2335 or NZ_CP072024_1_695 or NZ_CP072024_1_863
   KEGG R00022, R06141; MetaNetX MNXR95628

2. beta-D-Galactosyl-1,4-beta-D-glucosylceramide N-acetylhexosaminohydrolase, EC 3.2.1.52
   H2O + GA2 -> LacCer + N-Acetyl-D-chondrosamine  (cytosol)
   Genes: NZ_CP072024_1_1421 or NZ_CP072024_1_1850 or NZ_CP072024_1_2195 or NZ_CP072024_1_2196 or NZ_CP072024_1_2324 or NZ_CP072024_1_2335 or NZ_CP072024_1_695 or NZ_CP072024_1_863
   KEGG R03492, R06001; MetaNetX MNXR108207

3. Trihexosylceramide N-acetylhexosaminohydrolase, EC 3.2.1.52
   H2O + Globoside -> N-Acetyl-D-chondrosamine + Trihexosylceramide  (cytosol)
   Genes: NZ_CP072024_1_1421 or NZ_CP072024_1_1850 or NZ_CP072024_1_2195 or NZ_CP072024_1_2196 or NZ_CP072024_1_2324 or NZ_CP072024_1_2335 or NZ_CP072024_1_695 or NZ_CP072024_1_863
   KEGG R04184, R05963; MetaNetX MNXR108717

4. N-Acetyl-D-galactosaminyl-(N-acetylneuraminyl)-D-galactosyl-D- glucosylceramide N-acetylhexosaminohydrolase, EC 3.2.1.52
   H2O + GM2 -> N-Acetyl-D-chondrosamine + GM3  (cytosol)
   Genes: NZ_CP072024_1_1421 or NZ_CP072024_1_1850 or NZ_CP072024_1_2195 or NZ_CP072024_1_2196 or NZ_CP072024_1_2324 or NZ_CP072024_1_2335 or NZ_CP072024_1_695 or NZ_CP072024_1_863
   KEGG R04586, R06004; MetaNetX MNXR108983

5. chitobiose N-acetylglucosaminohydrolase, EC 3.2.1.52
   H2O + Chitobiose -> 2 N-Acetyl-beta-D-glucosamine  (cytosol)
   Genes: NZ_CP072024_1_1421 or NZ_CP072024_1_1850 or NZ_CP072024_1_2195 or NZ_CP072024_1_2196 or NZ_CP072024_1_2324 or NZ_CP072024_1_2335 or NZ_CP072024_1_695 or NZ_CP072024_1_863

6. beta-D-Galactosyl-1,4-beta-D-glucosylceramide N-acetylhexosaminohydrolase, EC 3.2.1.52
   H2O + GA2 -> LacCer + N-Acetyl-beta-D-galactosamine  (cytosol)
   Genes: NZ_CP072024_1_1421 or NZ_CP072024_1_1850 or NZ_CP072024_1_2195 or NZ_CP072024_1_2196 or NZ_CP072024_1_2324 or NZ_CP072024_1_2335 or NZ_CP072024_1_695 or NZ_CP072024_1_863

7. Trihexosylceramide N-acetylhexosaminohydrolase, EC 3.2.1.52
   H2O + Globoside -> Trihexosylceramide + N-Acetyl-beta-D-galactosamine  (cytosol)
   Genes: NZ_CP072024_1_1421 or NZ_CP072024_1_1850 or NZ_CP072024_1_2195 or NZ_CP072024_1_2196 or NZ_CP072024_1_2324 or NZ_CP072024_1_2335 or NZ_CP072024_1_695 or NZ_CP072024_1_863

8. N-Acetyl-D-galactosaminyl-(N-acetylneuraminyl)-D-galactosyl-D- glucosylceramide N-acetylhexosaminohydrolase, EC 3.2.1.52
   H2O + GM2 -> GM3 + N-Acetyl-beta-D-galactosamine  (cytosol)
   Genes: NZ_CP072024_1_1421 or NZ_CP072024_1_1850 or NZ_CP072024_1_2195 or NZ_CP072024_1_2196 or NZ_CP072024_1_2324 or NZ_CP072024_1_2335 or NZ_CP072024_1_695 or NZ_CP072024_1_863

Genes: NZ_CP072024_1_1421, NZ_CP072024_1_1850, NZ_CP072024_1_2195, NZ_CP072024_1_2196, NZ_CP072024_1_2324, NZ_CP072024_1_2335, NZ_CP072024_1_695, NZ_CP072024_1_863